Fatty acid metabolism - Deinococcus soli (ex Cha et al. 2016)
KEGG pathway dch01212
Organism: Deinococcus soli (ex Cha et al. 2016) (Prokaryotes > Bacteria > Deinococcota > Deinococcus)
Derived from the reference map by orthology, which does not show that the pathway is active here.
Only part of this genome's gene assignments is listed here.
Class: Pathway map

[Fatty acid biosynthesis, elongation (module M00083, complete in this genome)]
Step 1: Acetyl-[acyl-carrier protein] + Malonyl-[acyl-carrier protein] => Acetoacetyl-[acp]. Acetyl-[acyl-carrier protein] + Malonyl-[acyl-carrier protein] <=> Acetoacetyl-[acp] + CO2 + Acyl-carrier protein (R04355, EC 2.3.1.179). Catalysed by 3-oxoacyl-[acyl-carrier-protein] synthase II: SY84_05330.
Step 2: Acetoacetyl-[acp] => (3R)-3-Hydroxybutanoyl-[acyl-carrier protein]. (3R)-3-Hydroxybutanoyl-[acyl-carrier protein] + NADP+ <=> Acetoacetyl-[acp] + NADPH + H+ (R04533, EC 1.1.1.100). Catalysed by 3-oxoacyl-[acyl-carrier protein] reductase: SY84_05320, SY84_11965, SY84_12145.
Step 3: (3R)-3-Hydroxybutanoyl-[acyl-carrier protein] => But-2-enoyl-[acyl-carrier protein]. (3R)-3-Hydroxybutanoyl-[acyl-carrier protein] <=> But-2-enoyl-[acyl-carrier protein] + H2O (R04428, EC 4.2.1.59). Catalysed by 3-hydroxyacyl-[acyl-carrier-protein] dehydratase: SY84_15490.
Step 4: But-2-enoyl-[acyl-carrier protein] => Butyryl-[acp]. Butyryl-[acp] + NAD+ <=> But-2-enoyl-[acyl-carrier protein] + NADH + H+ (R04429, EC 1.3.1.9). Catalysed by enoyl-[acyl-carrier protein] reductase I: SY84_10035. Alternatively: Butyryl-[acp] + NADP+ <=> But-2-enoyl-[acyl-carrier protein] + NADPH + H+ (R04430, EC 1.3.1.10). Catalysed by enoyl-[acyl-carrier protein] reductase I: SY84_10035.
Step 5: Butyryl-[acp] + Malonyl-[acyl-carrier protein] => 3-Oxohexanoyl-[acp]. Butyryl-[acp] + Malonyl-[acyl-carrier protein] <=> 3-Oxohexanoyl-[acp] + CO2 + Acyl-carrier protein (R04952, EC 2.3.1.179). Catalysed by 3-oxoacyl-[acyl-carrier-protein] synthase II: SY84_05330.
Step 6: 3-Oxohexanoyl-[acp] => (3R)-3-Hydroxyhexanoyl-[acyl-carrier protein]. (3R)-3-Hydroxyhexanoyl-[acyl-carrier protein] + NADP+ <=> 3-Oxohexanoyl-[acp] + NADPH + H+ (R04953, EC 1.1.1.100). Catalysed by 3-oxoacyl-[acyl-carrier protein] reductase: SY84_05320, SY84_11965, SY84_12145.
Step 7: (3R)-3-Hydroxyhexanoyl-[acyl-carrier protein] => trans-Hex-2-enoyl-[acp]. (3R)-3-Hydroxyhexanoyl-[acyl-carrier protein] <=> trans-Hex-2-enoyl-[acp] + H2O (R04954, EC 4.2.1.59). Catalysed by 3-hydroxyacyl-[acyl-carrier-protein] dehydratase: SY84_15490.
Step 8: trans-Hex-2-enoyl-[acp] => Hexanoyl-[acp]. Hexanoyl-[acp] + NAD+ <=> trans-Hex-2-enoyl-[acp] + NADH + H+ (R04955, EC 1.3.1.9). Catalysed by enoyl-[acyl-carrier protein] reductase I: SY84_10035. Alternatively: Hexanoyl-[acp] + NADP+ <=> trans-Hex-2-enoyl-[acp] + NADPH + H+ (R04956, EC 1.3.1.10). Catalysed by enoyl-[acyl-carrier protein] reductase I: SY84_10035.
Step 9: Hexanoyl-[acp] + Malonyl-[acyl-carrier protein] => 3-Oxooctanoyl-[acp]. Hexanoyl-[acp] + Malonyl-[acyl-carrier protein] <=> 3-Oxooctanoyl-[acp] + CO2 + Acyl-carrier protein (R04957, EC 2.3.1.179). Catalysed by 3-oxoacyl-[acyl-carrier-protein] synthase II: SY84_05330.
Step 10: 3-Oxooctanoyl-[acp] => (3R)-3-Hydroxyoctanoyl-[acyl-carrier protein]. (3R)-3-Hydroxyoctanoyl-[acyl-carrier protein] + NADP+ <=> 3-Oxooctanoyl-[acp] + NADPH + H+ (R04536, EC 1.1.1.100). Catalysed by 3-oxoacyl-[acyl-carrier protein] reductase: SY84_05320, SY84_11965, SY84_12145.
Step 11: (3R)-3-Hydroxyoctanoyl-[acyl-carrier protein] => trans-Oct-2-enoyl-[acp]. (3R)-3-Hydroxyoctanoyl-[acyl-carrier protein] <=> trans-Oct-2-enoyl-[acp] + H2O (R04537, EC 4.2.1.59). Catalysed by 3-hydroxyacyl-[acyl-carrier-protein] dehydratase: SY84_15490.
Step 12: trans-Oct-2-enoyl-[acp] => Octanoyl-[acp]. Octanoyl-[acp] + NAD+ <=> trans-Oct-2-enoyl-[acp] + NADH + H+ (R04958, EC 1.3.1.9). Catalysed by enoyl-[acyl-carrier protein] reductase I: SY84_10035. Alternatively: Octanoyl-[acp] + NADP+ <=> trans-Oct-2-enoyl-[acp] + NADPH + H+ (R04959, EC 1.3.1.10). Catalysed by enoyl-[acyl-carrier protein] reductase I: SY84_10035.
Step 13: Octanoyl-[acp] + Malonyl-[acyl-carrier protein] => 3-Oxodecanoyl-[acp]. Octanoyl-[acp] + Malonyl-[acyl-carrier protein] <=> 3-Oxodecanoyl-[acp] + CO2 + Acyl-carrier protein (R04960, EC 2.3.1.179). Catalysed by 3-oxoacyl-[acyl-carrier-protein] synthase II: SY84_05330.
Step 14: 3-Oxodecanoyl-[acp] => (3R)-3-Hydroxydecanoyl-[acyl-carrier protein]. (3R)-3-Hydroxydecanoyl-[acyl-carrier protein] + NADP+ <=> 3-Oxodecanoyl-[acp] + NADPH (R04534, EC 1.1.1.100). Catalysed by 3-oxoacyl-[acyl-carrier protein] reductase: SY84_05320, SY84_11965, SY84_12145.
Step 15: (3R)-3-Hydroxydecanoyl-[acyl-carrier protein] => trans-Dec-2-enoyl-[acp]. (3R)-3-Hydroxydecanoyl-[acyl-carrier protein] <=> trans-Dec-2-enoyl-[acp] + H2O (R04535, EC 4.2.1.59). Catalysed by 3-hydroxyacyl-[acyl-carrier-protein] dehydratase: SY84_15490.
Step 16: trans-Dec-2-enoyl-[acp] => Decanoyl-[acp]. Decanoyl-[acp] + NAD+ <=> trans-Dec-2-enoyl-[acp] + NADH + H+ (R04961, EC 1.3.1.9). Catalysed by enoyl-[acyl-carrier protein] reductase I: SY84_10035. Alternatively: Decanoyl-[acp] + NADP+ <=> trans-Dec-2-enoyl-[acp] + NADPH + H+ (R04962, EC 1.3.1.10). Catalysed by enoyl-[acyl-carrier protein] reductase I: SY84_10035.
Step 17: Decanoyl-[acp] + Malonyl-[acyl-carrier protein] => 3-Oxododecanoyl-[acp]. Decanoyl-[acp] + Malonyl-[acyl-carrier protein] <=> 3-Oxododecanoyl-[acp] + CO2 + Acyl-carrier protein (R04963, EC 2.3.1.179). Catalysed by 3-oxoacyl-[acyl-carrier-protein] synthase II: SY84_05330.
Step 18: 3-Oxododecanoyl-[acp] => (3R)-3-Hydroxydodecanoyl-[acyl-carrier protein]. (3R)-3-Hydroxydodecanoyl-[acyl-carrier protein] + NADP+ <=> 3-Oxododecanoyl-[acp] + NADPH + H+ (R04964, EC 1.1.1.100). Catalysed by 3-oxoacyl-[acyl-carrier protein] reductase: SY84_05320, SY84_11965, SY84_12145.
Step 19: (3R)-3-Hydroxydodecanoyl-[acyl-carrier protein] => trans-Dodec-2-enoyl-[acp]. (3R)-3-Hydroxydodecanoyl-[acyl-carrier protein] <=> trans-Dodec-2-enoyl-[acp] + H2O (R04965, EC 4.2.1.59). Catalysed by 3-hydroxyacyl-[acyl-carrier-protein] dehydratase: SY84_15490.
Step 20: trans-Dodec-2-enoyl-[acp] => Dodecanoyl-[acyl-carrier protein]. Dodecanoyl-[acyl-carrier protein] + NAD+ <=> trans-Dodec-2-enoyl-[acp] + NADH + H+ (R04724, EC 1.3.1.9). Catalysed by enoyl-[acyl-carrier protein] reductase I: SY84_10035. Alternatively: Dodecanoyl-[acyl-carrier protein] + NADP+ <=> trans-Dodec-2-enoyl-[acp] + NADPH + H+ (R04725, EC 1.3.1.10). Catalysed by enoyl-[acyl-carrier protein] reductase I: SY84_10035.
Step 21: Dodecanoyl-[acyl-carrier protein] + Malonyl-[acyl-carrier protein] => 3-Oxotetradecanoyl-[acp]. Dodecanoyl-[acyl-carrier protein] + Malonyl-[acyl-carrier protein] <=> 3-Oxotetradecanoyl-[acp] + CO2 + Acyl-carrier protein (R04726, EC 2.3.1.179). Catalysed by 3-oxoacyl-[acyl-carrier-protein] synthase II: SY84_05330.
Step 22: 3-Oxotetradecanoyl-[acp] => (3R)-3-Hydroxytetradecanoyl-[acyl-carrier protein]. (3R)-3-Hydroxytetradecanoyl-[acyl-carrier protein] + NADP+ <=> 3-Oxotetradecanoyl-[acp] + NADPH + H+ (R04566, EC 1.1.1.100). Catalysed by 3-oxoacyl-[acyl-carrier protein] reductase: SY84_05320, SY84_11965, SY84_12145.
Step 23: (3R)-3-Hydroxytetradecanoyl-[acyl-carrier protein] => trans-Tetradec-2-enoyl-[acp]. (3R)-3-Hydroxytetradecanoyl-[acyl-carrier protein] <=> trans-Tetradec-2-enoyl-[acp] + H2O (R04568, EC 4.2.1.59). Catalysed by 3-hydroxyacyl-[acyl-carrier-protein] dehydratase: SY84_15490.
Step 24: trans-Tetradec-2-enoyl-[acp] => Tetradecanoyl-[acp]. Tetradecanoyl-[acp] + NAD+ <=> trans-Tetradec-2-enoyl-[acp] + NADH + H+ (R04966, EC 1.3.1.9). Catalysed by enoyl-[acyl-carrier protein] reductase I: SY84_10035. Alternatively: Tetradecanoyl-[acp] + NADP+ <=> trans-Tetradec-2-enoyl-[acp] + NADPH + H+ (R04967, EC 1.3.1.10). Catalysed by enoyl-[acyl-carrier protein] reductase I: SY84_10035.
Step 25: Tetradecanoyl-[acp] + Malonyl-[acyl-carrier protein] => 3-Oxohexadecanoyl-[acp]. Tetradecanoyl-[acp] + Malonyl-[acyl-carrier protein] <=> 3-Oxohexadecanoyl-[acp] + CO2 + Acyl-carrier protein (R04968, EC 2.3.1.179). Catalysed by 3-oxoacyl-[acyl-carrier-protein] synthase II: SY84_05330.
Step 26: 3-Oxohexadecanoyl-[acp] => (3R)-3-Hydroxypalmitoyl-[acyl-carrier protein]. (3R)-3-Hydroxypalmitoyl-[acyl-carrier protein] + NADP+ <=> 3-Oxohexadecanoyl-[acp] + NADPH + H+ (R04543, EC 1.1.1.100). Catalysed by 3-oxoacyl-[acyl-carrier protein] reductase: SY84_05320, SY84_11965, SY84_12145.
Step 27: (3R)-3-Hydroxypalmitoyl-[acyl-carrier protein] => trans-Hexadec-2-enoyl-[acp]. (3R)-3-Hydroxypalmitoyl-[acyl-carrier protein] <=> trans-Hexadec-2-enoyl-[acp] + H2O (R04544, EC 4.2.1.59). Catalysed by 3-hydroxyacyl-[acyl-carrier-protein] dehydratase: SY84_15490.
Step 28: trans-Hexadec-2-enoyl-[acp] => Hexadecanoyl-[acp]. Hexadecanoyl-[acp] + NAD+ <=> trans-Hexadec-2-enoyl-[acp] + NADH + H+ (R04969, EC 1.3.1.9). Catalysed by enoyl-[acyl-carrier protein] reductase I: SY84_10035. Alternatively: Hexadecanoyl-[acp] + NADP+ <=> trans-Hexadec-2-enoyl-[acp] + NADPH + H+ (R04970, EC 1.3.1.10). Catalysed by enoyl-[acyl-carrier protein] reductase I: SY84_10035.

[Fatty acid biosynthesis, initiation (module M00082, complete in this genome)]
Step 1: Acetyl-CoA => Malonyl-CoA. ATP + Acetyl-CoA + HCO3- <=> ADP + Orthophosphate + Malonyl-CoA (R00742, EC 6.4.1.2). Catalysed by acetyl-CoA carboxylase, biotin carboxylase subunit: SY84_06095; acetyl-CoA carboxylase carboxyl transferase subunit alpha: SY84_07510; acetyl-CoA carboxylase carboxyl transferase subunit beta: SY84_07515; acetyl-CoA carboxylase biotin carboxyl carrier protein: SY84_06090.
Step 2: Malonyl-CoA => Malonyl-[acyl-carrier protein]. Malonyl-CoA + Acyl-carrier protein <=> CoA + Malonyl-[acyl-carrier protein] (R01626, EC 2.3.1.39). Catalysed by [acyl-carrier-protein] S-malonyltransferase: SY84_05310.
Step 3: From the substrate of step 1: Acetyl-CoA => Acetyl-[acyl-carrier protein]. Reaction R01624.
Step 4: Acetyl-[acyl-carrier protein] + Malonyl-[acyl-carrier protein] => Acetoacetyl-[acp]. Reaction R04355 (SY84_05330), as in step 1 of module M00083.
Alternative to steps 3-4: Acetyl-CoA + Malonyl-[acyl-carrier protein] => Acetoacetyl-[acp]. Acetyl-CoA + Malonyl-[acyl-carrier protein] <=> Acetoacetyl-[acp] + CoA + CO2 (R10707, EC 2.3.1.180). Catalysed by 3-oxoacyl-[acyl-carrier-protein] synthase III: SY84_05305, SY84_12260.

[beta-Oxidation (module M00087, partly present)]
Step 1: Palmitoyl-CoA => trans-Hexadec-2-enoyl-CoA. Palmitoyl-CoA + FAD <=> trans-Hexadec-2-enoyl-CoA + FADH2 (R01279, EC 1.3.8.7). Catalysed by acyl-CoA dehydrogenase: SY84_15010.
Step 2: trans-Hexadec-2-enoyl-CoA <=> (S)-3-Hydroxyhexadecanoyl-CoA. Reaction R04738.
Step 3: (S)-3-Hydroxyhexadecanoyl-CoA <=> 3-Oxopalmitoyl-CoA. (S)-3-Hydroxyhexadecanoyl-CoA + NAD+ <=> 3-Oxopalmitoyl-CoA + NADH + H+ (R04737, EC 1.1.1.35). Catalysed by 3-hydroxyacyl-CoA dehydrogenase: SY84_04750, SY84_14825.
Step 4: 3-Oxopalmitoyl-CoA <=> Tetradecanoyl-CoA + Acetyl-CoA. Tetradecanoyl-CoA + Acetyl-CoA <=> CoA + 3-Oxopalmitoyl-CoA (R03991, EC 2.3.1.16). Catalysed by acetyl-CoA acyltransferase: SY84_04735.
Step 5: Tetradecanoyl-CoA => trans-Tetradec-2-enoyl-CoA. Tetradecanoyl-CoA + FAD <=> trans-Tetradec-2-enoyl-CoA + FADH2 (R03990, EC 1.3.8.7). Catalysed by acyl-CoA dehydrogenase: SY84_15010.
Step 6: trans-Tetradec-2-enoyl-CoA <=> (S)-3-Hydroxytetradecanoyl-CoA. Reaction R04740.
Step 7: (S)-3-Hydroxytetradecanoyl-CoA <=> 3-Oxotetradecanoyl-CoA. (S)-3-Hydroxytetradecanoyl-CoA + NAD+ <=> 3-Oxotetradecanoyl-CoA + NADH (R04739, EC 1.1.1.35). Catalysed by 3-hydroxyacyl-CoA dehydrogenase: SY84_04750, SY84_14825.
Step 8: 3-Oxotetradecanoyl-CoA <=> Lauroyl-CoA + Acetyl-CoA. Lauroyl-CoA + Acetyl-CoA <=> CoA + 3-Oxotetradecanoyl-CoA (R03858, EC 2.3.1.16). Catalysed by acetyl-CoA acyltransferase: SY84_04735.
Step 9: Lauroyl-CoA => 2-trans-Dodecenoyl-CoA. Lauroyl-CoA + FAD <=> 2-trans-Dodecenoyl-CoA + FADH2 (R03857, EC 1.3.8.7). Catalysed by acyl-CoA dehydrogenase: SY84_15010.
Step 10: 2-trans-Dodecenoyl-CoA <=> (S)-3-Hydroxydodecanoyl-CoA. Reaction R04170.
Step 11: (S)-3-Hydroxydodecanoyl-CoA <=> 3-Oxododecanoyl-CoA. (S)-3-Hydroxydodecanoyl-CoA + NAD+ <=> 3-Oxododecanoyl-CoA + NADH + H+ (R04741, EC 1.1.1.35). Catalysed by 3-hydroxyacyl-CoA dehydrogenase: SY84_04750, SY84_14825.
Step 12: 3-Oxododecanoyl-CoA <=> Decanoyl-CoA + Acetyl-CoA. Decanoyl-CoA + Acetyl-CoA <=> CoA + 3-Oxododecanoyl-CoA (R04742, EC 2.3.1.16). Catalysed by acetyl-CoA acyltransferase: SY84_04735.
Step 13: Decanoyl-CoA => trans-Dec-2-enoyl-CoA. Decanoyl-CoA + FAD <=> trans-Dec-2-enoyl-CoA + FADH2 (R04754, EC 1.3.8.7). Catalysed by acyl-CoA dehydrogenase: SY84_15010.
Step 14: trans-Dec-2-enoyl-CoA <=> (S)-Hydroxydecanoyl-CoA. Reaction R04744.
Step 15: (S)-Hydroxydecanoyl-CoA <=> 3-Oxodecanoyl-CoA. (S)-Hydroxydecanoyl-CoA + NAD+ <=> 3-Oxodecanoyl-CoA + NADH + H+ (R04743, EC 1.1.1.35). Catalysed by 3-hydroxyacyl-CoA dehydrogenase: SY84_04750, SY84_14825.
Step 16: 3-Oxodecanoyl-CoA <=> Octanoyl-CoA + Acetyl-CoA. Octanoyl-CoA + Acetyl-CoA <=> CoA + 3-Oxodecanoyl-CoA (R03778, EC 2.3.1.16). Catalysed by acetyl-CoA acyltransferase: SY84_04735.
Step 17: Octanoyl-CoA => trans-Oct-2-enoyl-CoA. Octanoyl-CoA + FAD <=> trans-Oct-2-enoyl-CoA + FADH2 (R03777, EC 1.3.8.7). Catalysed by acyl-CoA dehydrogenase: SY84_15010.
Step 18: trans-Oct-2-enoyl-CoA <=> (S)-3-Hydroxyoctanoyl-CoA. Reaction R04746.
Step 19: (S)-3-Hydroxyoctanoyl-CoA <=> 3-Oxooctanoyl-CoA. (S)-3-Hydroxyoctanoyl-CoA + NAD+ <=> 3-Oxooctanoyl-CoA + NADH + H+ (R04745, EC 1.1.1.35). Catalysed by 3-hydroxyacyl-CoA dehydrogenase: SY84_04750, SY84_14825.
Step 20: 3-Oxooctanoyl-CoA <=> Hexanoyl-CoA + Acetyl-CoA. Hexanoyl-CoA + Acetyl-CoA <=> CoA + 3-Oxooctanoyl-CoA (R04747, EC 2.3.1.16). Catalysed by acetyl-CoA acyltransferase: SY84_04735.
Step 21: Hexanoyl-CoA => trans-Hex-2-enoyl-CoA. Hexanoyl-CoA + FAD <=> trans-Hex-2-enoyl-CoA + FADH2 (R04751, EC 1.3.8.7). Catalysed by acyl-CoA dehydrogenase: SY84_15010.
Step 22: trans-Hex-2-enoyl-CoA <=> (S)-Hydroxyhexanoyl-CoA. Reaction R04749.
Step 23: (S)-Hydroxyhexanoyl-CoA <=> 3-Oxohexanoyl-CoA. (S)-Hydroxyhexanoyl-CoA + NAD+ <=> 3-Oxohexanoyl-CoA + NADH + H+ (R04748, EC 1.1.1.35). Catalysed by 3-hydroxyacyl-CoA dehydrogenase: SY84_04750, SY84_14825.
Step 24: 3-Oxohexanoyl-CoA <=> Butanoyl-CoA + Acetyl-CoA. Acetyl-CoA + Butanoyl-CoA <=> CoA + 3-Oxohexanoyl-CoA (R01177, EC 2.3.1.16, 2.3.1.9). Catalysed by acetyl-CoA C-acetyltransferase: SY84_02265, SY84_13135, SY84_14845; acetyl-CoA acyltransferase: SY84_04735.
Step 25: Butanoyl-CoA <=> Crotonoyl-CoA. Butanoyl-CoA + FAD <=> FADH2 + Crotonoyl-CoA (R01175, EC 1.3.8.7). Catalysed by acyl-CoA dehydrogenase: SY84_15010.
Step 26: Crotonoyl-CoA <=> (S)-3-Hydroxybutanoyl-CoA. Reaction R03026.
Step 27: (S)-3-Hydroxybutanoyl-CoA <=> Acetoacetyl-CoA. (S)-3-Hydroxybutanoyl-CoA + NAD+ <=> Acetoacetyl-CoA + NADH + H+ (R01975, EC 1.1.1.35). Catalysed by 3-hydroxyacyl-CoA dehydrogenase: SY84_04750, SY84_14825.
Step 28: Acetoacetyl-CoA <=> Acetyl-CoA. 2 Acetyl-CoA <=> CoA + Acetoacetyl-CoA (R00238, EC 2.3.1.16, 2.3.1.9). Catalysed by acetyl-CoA C-acetyltransferase: SY84_02265, SY84_13135, SY84_14845; acetyl-CoA acyltransferase: SY84_04735.

[Further reactions]
Hexadecanoic acid => Palmitoyl-CoA. ATP + Hexadecanoic acid + CoA <=> AMP + Palmitoyl-CoA + Diphosphate (R01280, EC 6.2.1.3). Catalysed by long-chain-fatty-acid---CoA ligase: SY84_13370.
Hexadecanoyl-[acp] => 3-Oxostearoyl-[acp]. Hexadecanoyl-[acp] + Malonyl-[acyl-carrier protein] <=> 3-Oxostearoyl-[acp] + Acyl-carrier protein + CO2 (R07762, EC 2.3.1.179). Catalysed by 3-oxoacyl-[acyl-carrier-protein] synthase II: SY84_05330.
3-Oxostearoyl-[acp] => (3R)-3-Hydroxyoctadecanoyl-[acyl-carrier protein]. 3-Oxostearoyl-[acp] + NADPH + H+ <=> (3R)-3-Hydroxyoctadecanoyl-[acyl-carrier protein] + NADP+ (R07763, EC 1.1.1.100). Catalysed by 3-oxoacyl-[acyl-carrier protein] reductase: SY84_05320, SY84_11965, SY84_12145.
(3R)-3-Hydroxyoctadecanoyl-[acyl-carrier protein] => (2E)-Octadecenoyl-[acp]. (3R)-3-Hydroxyoctadecanoyl-[acyl-carrier protein] <=> (2E)-Octadecenoyl-[acp] + H2O (R07764, EC 2.3.1.-, 4.2.1.-). Catalysed by 3-hydroxyacyl-[acyl-carrier-protein] dehydratase: SY84_15490.
(2E)-Octadecenoyl-[acp] => Octadecanoyl-[acyl-carrier protein]. (2E)-Octadecenoyl-[acp] + NADH + H+ <=> Octadecanoyl-[acyl-carrier protein] + NAD+ (R07765, EC 1.3.1.9). Catalysed by enoyl-[acyl-carrier protein] reductase I: SY84_10035.
Links Octadecanoyl-[acyl-carrier protein] and Oleoyl-[acyl-carrier protein]. Octadecanoyl-[acyl-carrier protein] + 2 Reduced ferredoxin + Oxygen + 2 H+ <=> Oleoyl-[acyl-carrier protein] + 2 Oxidized ferredoxin + 2 H2O (R03370, EC 1.14.19.2). Catalysed by acyl-[acyl-carrier protein] desaturase: SY84_07075.

[Modules complete in this genome]
beta-Oxidation, acyl-CoA synthesis (M00086)
Fatty acid biosynthesis, initiation (M00082)
Fatty acid biosynthesis, elongation (M00083)
